SRR9220356.asm1 (Gibbons-Lab/2021_microbiome_course_data): Cell Envelope Biosynthesis, Cellulose Metabolism
Organism: an organism or community that the file does not name
3 reactions and 5 genes.
The model file names no subsystems; reactions are grouped by the subsystem or pathway that their identifiers have in BiGG, VMH, KEGG or MetaCyc, so a group may be only a fragment of its pathway.

- H2O [cytosol] + 4 UDPglucose [cytosol] => Cellulose (n=4 repeating units) [periplasm] + 4 H+ [cytosol] + 4 UDP [cytosol]. Cellulose synthase  UDP forming, encoded by k141_14_14 and k141_14_16 and k141_14_17.
- Cellulose (n=4 repeating units) + H2O => 2 Cellobiose in the periplasm. Endo 1 4 D glucanase cellolose, encoded by k141_14_15.
- Cellobiose + H2O => 2 D-Glucose in the periplasm. Beta glucosidase  periplasmic, encoded by k141_68_99.

Genes: k141_68_99, k141_14_15, k141_14_14, k141_14_16, k141_14_17